281310.6 (emmamglass/PATHGENN): Citrate cycle (TCA cycle)
Organism: Haemophilus influenzae 86-028NP
7 reactions and 13 genes.
The model file names no subsystems; reactions are grouped by the subsystem or pathway that their identifiers have in BiGG, VMH, KEGG or MetaCyc, so a group may be only a fragment of its pathway.
Identifiers like lhk:LHK_02418 are KEGG genes, often of other species, which seem to stand in for this genome's matching genes.

- Succinate + Q <=> Fumarate + QH2 in the cytosol. Complex_II (EC 1.3.5.1), encoded by lhk:LHK_02418 or caba:SBC2_75270 or hit:NTHI0998 or hin:HI0834 or hit:NTHI0999 or hpr:PARA_05120 or hit:NTHI1002.
- L-Malate <=> H2O + Fumarate in the cytosol. Fumarate Hydratase (EC 4.2.1.2), encoded by hit:NTHI1749.
- ATP + CoA + Succinate <=> ADP + Phosphate + Succinyl-CoA in the cytosol. Succinate Thiokinase (EC 6.2.1.5), encoded by hit:NTHI1368 or hit:NTHI1367.
- Succinyl-CoA + Dihydrolipoamide-E <=> S-Succinyldihydrolipoamide-E + CoA in the cytosol. 2-oxoacid dehydrogenase family protein (EC 2.3.1.61), encoded by hit:NTHI1963.
- 3-Carboxy-1-hydroxypropyl-ThPP + Enzyme N6-(lipoyl)lysine <=> S-Succinyldihydrolipoamide-E + TPP in the cytosol. 2-oxoglutarate dehydrogenase E1 component, putative / oxoglutarate decarboxylase, putative / alpha-ketoglutaric dehydrogenase, putative (EC 1.2.4.2), encoded by hit:NTHI1964.
- 2-Oxoglutarate + TPP + H+ => 3-Carboxy-1-hydroxypropyl-ThPP + CO2 in the cytosol. 2-Oxoglutarate Dehydrogenase E1 Component, Putative / Oxoglutarate Decarboxylase, Putative / Alpha-Ketoglutaric Dehydrogenase, Putative (EC 1.2.4.2), encoded by hit:NTHI1964.
- NAD + L-Malate <=> NADH + Oxaloacetate + H+ in the cytosol. Malate Dehydrogenase (Nad) (EC 1.1.1.299, 1.1.1.37), encoded by hit:NTHI1381.